Glycerophospholipid Metabolism in Escherichia coli (genome 562.13783) (part 1 of 2)
Subsystem of BiGGr 562_13783, a genome-scale metabolic model of Escherichia coli (genome 562.13783). It holds 246 reactions and 25 genes.
The model file names no subsystems; reactions are grouped by the subsystem or pathway that their identifiers have in BiGG, VMH, KEGG or MetaCyc, so a group may be only a fragment of its pathway.

- choline alfoscerate + H2O => choline + sn-glycerol 3-phosphate(2-) + hydron in the cytosol. Glycerophosphodiester phosphodiesterase (Glycerophosphocholine) (EC 3.1.4.2, 3.1.4.46), encoded by JHIPOGAN_01875. Rhea 16061.
- CDP-1,2-dioctadecanoylglycerol + sn-glycerol 3-phosphate(2-) => Phosphatidylglycerophosphate (dioctadecanoyl, n-C18:0) + cytidine 5'-monophosphate(2-) + hydron in the cytosol. Phosphatidylglycerol synthase (n-C18:0), encoded by JHIPOGAN_03984.
- Phosphatidylglycerophosphate (dioctadecanoyl, n-C18:0) + H2O => Phosphatidylglycerol (dioctadecanoyl, n-C18:0) + phosphate in the cytosol. Phosphatidylglycerol phosphate phosphatase (n-C18:0), encoded by JHIPOGAN_00420 or JHIPOGAN_03162.
- 2-Acyl-sn-glycero-3-phosphoglycerol (n-C18:0) + Phosphatidylglycerol (dioctadecanoyl, n-C18:0) => Acyl phosphatidylglycerol (n-C18:0) + sn-glycero-3-phosphoglycerol(1-) in the cytosol. Lysophospholipase L2 (acyltransferase, 2-acyl-glycerophosphoglycerol, n-C18:0), encoded by JHIPOGAN_01475.
- sn-glycero-3-phosphoglycerol(1-) + H2O => sn-glycerol 3-phosphate(2-) + glycerol + hydron in the cytosol. Glycerophosphodiester phosphodiesterase (Glycerophosphoglycerol) (EC 3.1.4.46), encoded by JHIPOGAN_01875. Rhea 29907.
- Cis-tetradec-7-enoyl-[acyl-carrier protein] (n-C14:1) + sn-glycerol 3-phosphate(2-) => 1-tetradec-7-enoyl-sn-glycerol 3-phosphate + Acyl carrier protein in the cytosol. Glycerol-3-phosphate acyltransferase (C14:1), encoded by JHIPOGAN_02908 and JHIPOGAN_01242.
- 1-tetradec-7-enoyl-sn-glycerol 3-phosphate + Cis-tetradec-7-enoyl-[acyl-carrier protein] (n-C14:1) => Acyl carrier protein + 1,2-ditetradec-7-enoyl-sn-glycerol 3-phosphate in the cytosol. 1-tetradec-7-enoyl-sn-glycerol 3-phosphate O-acyltransferase (n-C14:1), encoded by JHIPOGAN_02324.
- 1,2-ditetradec-7-enoyl-sn-glycerol 3-phosphate + CTP(4-) + hydron => CDP-1,2-ditetradec-7-enoylglycerol + diphosphate(3-) in the cytosol. CDP-diacylglycerol synthetase (n-C14:1), encoded by JHIPOGAN_00641.
- CDP-1,2-ditetradec-7-enoylglycerol + H2O => 1,2-ditetradec-7-enoyl-sn-glycerol 3-phosphate + cytidine 5'-monophosphate(2-) + 2 hydron in the cytosol. CDP-Diacylglycerol pyrophostatase (n-C14:1), encoded by JHIPOGAN_01377.
- 1,2-ditetradec-7-enoyl-sn-glycerol 3-phosphate + H2O => 1,2-di-(7Z-tetradecenoyl)-sn-glycerol + phosphate in the cytosol. Phosphatidate phosphatase (n-C14:1), encoded by JHIPOGAN_03162.
- 1,2-di-(7Z-tetradecenoyl)-sn-glycerol + ATP(4-) => 1,2-ditetradec-7-enoyl-sn-glycerol 3-phosphate + ADP(3-) + hydron in the cytosol. Diacylglycerol kinase (n-C14:1), encoded by JHIPOGAN_01241.
- CTP(4-) + hydron + 1,2-dihexadecanoyl-sn-glycerol-3-phosphate(2-) => CDP-dipalmitoyl-sn-glycerol(2-) + diphosphate(3-) in the cytosol. CDP-diacylglycerol synthetase (n-C16:0) (EC 2.7.7.41), encoded by JHIPOGAN_00641.
- CDP-dipalmitoyl-sn-glycerol(2-) + H2O => cytidine 5'-monophosphate(2-) + 2 hydron + 1,2-dihexadecanoyl-sn-glycerol-3-phosphate(2-) in the cytosol. CDP-Diacylglycerol pyrophostatase (n-C16:0) (EC 3.6.1.26), encoded by JHIPOGAN_01377.
- 1,2-dihexadec-9-enoyl-sn-glycerol 3-phosphate + CTP(4-) + hydron => CDP-1,2-dihexadec-9-enoylglycerol + diphosphate(3-) in the cytosol. CDP-diacylglycerol synthetase (n-C16:1), encoded by JHIPOGAN_00641.
- CDP-1,2-dihexadec-9-enoylglycerol + H2O => 1,2-dihexadec-9-enoyl-sn-glycerol 3-phosphate + cytidine 5'-monophosphate(2-) + 2 hydron in the cytosol. CDP-Diacylglycerol pyrophostatase (n-C16:1), encoded by JHIPOGAN_01377.
- 1,2-dihexadec-9-enoyl-sn-glycerol 3-phosphate + H2O => 1,2-di-palmitoleoyl-2-sn-glycerol + phosphate in the cytosol. Phosphatidate phosphatase (n-C16:1), encoded by JHIPOGAN_03162.
- 1,2-di-palmitoleoyl-2-sn-glycerol + ATP(4-) => 1,2-dihexadec-9-enoyl-sn-glycerol 3-phosphate + ADP(3-) + hydron in the cytosol. Diacylglycerol kinase (n-C16:1), encoded by JHIPOGAN_01241.
- 1,2-dioctadec-11-enoyl-sn-glycerol 3-phosphate + CTP(4-) + hydron => CDP-1,2-dioctadec-11-enoylglycerol + diphosphate(3-) in the cytosol. CDP-diacylglycerol synthetase (n-C18:1), encoded by JHIPOGAN_00641.
- CDP-1,2-dioctadec-11-enoylglycerol + H2O => 1,2-dioctadec-11-enoyl-sn-glycerol 3-phosphate + cytidine 5'-monophosphate(2-) + 2 hydron in the cytosol. CDP-Diacylglycerol pyrophostatase (n-C18:1), encoded by JHIPOGAN_01377.
- 1,2-dioctadec-11-enoyl-sn-glycerol 3-phosphate + H2O => 1,2-di-[(11Z)-octadecenoyl]glycerol + phosphate in the cytosol. Phosphatidate phosphatase (n-C18:1), encoded by JHIPOGAN_03162.
- 1,2-di-[(11Z)-octadecenoyl]glycerol + ATP(4-) => 1,2-dioctadec-11-enoyl-sn-glycerol 3-phosphate + ADP(3-) + hydron in the cytosol. Diacylglycerol kinase (n-C18:1), encoded by JHIPOGAN_01241.
- CTP(4-) + hydron + 1,2-dimyrsitoylphosphatidate(2-) => CDP-1,2-ditetradecanoylglycerol + diphosphate(3-) in the cytosol. CDP-diacylglycerol synthetase (n-C14:0), encoded by JHIPOGAN_00641.
- CDP-1,2-ditetradecanoylglycerol + L-serine => Phosphatidylserine (ditetradecanoyl, n-C14:0) + cytidine 5'-monophosphate(2-) + hydron in the cytosol. Phosphatidylserine syntase (n-C14:0), encoded by JHIPOGAN_04813.
- Phosphatidylserine (ditetradecanoyl, n-C14:0) + hydron => Phosphatidylethanolamine (ditetradecanoyl, n-C14:0) + CO2 in the cytosol. Phosphatidylserine decarboxylase (n-C14:0), encoded by JHIPOGAN_01046.
- 1,2-dioctadecanoyl-sn-glycerol 3-phosphate + CTP(4-) + hydron => CDP-1,2-dioctadecanoylglycerol + diphosphate(3-) in the cytosol. CDP-diacylglycerol synthetase (n-C18:0), encoded by JHIPOGAN_00641.
- CDP-1,2-dioctadecanoylglycerol + L-serine => Phosphatidylserine (dioctadecanoyl, n-C18:0) + cytidine 5'-monophosphate(2-) + hydron in the cytosol. Phosphatidylserine syntase (n-C18:0), encoded by JHIPOGAN_04813.
- Phosphatidylserine (dioctadecanoyl, n-C18:0) + hydron => CO2 + 1,2-distearoylphosphatidylethanolamine zwitterion in the cytosol. Phosphatidylserine decarboxylase (n-C18:0), encoded by JHIPOGAN_01046.
- hydroxyacetone + hydron + NADH(2-) => (R)-propane-1,2-diol + NAD(1-) in the cytosol. aldose reductase (acetol), encoded by JHIPOGAN_01344.
- Phosphatidylserine (dihexadecanoyl, n-C16:0) + hydron => CO2 + 1,2-dihexadecanoyl-sn-glycero-3-phosphoethanolamine zwitterion in the cytosol. Phosphatidylserine decarboxylase (n-C16:0), encoded by JHIPOGAN_01046.
- Phosphatidylserine (dihexadec-9-enoyl, n-C16:1) + hydron => Phosphatidylethanolamine (dihexadec-9enoyl, n-C16:1) + CO2 in the cytosol. Phosphatidylserine decarboxylase (n-C16:1), encoded by JHIPOGAN_01046.
- Phosphatidylethanolamine (dihexadec-9enoyl, n-C16:1) + 2 (S)-S-adenosyl-L-methionine => Cyclopropane phosphatidylethanolamine (dihexadec-9,10-cyclo-anoyl, n-C16:0 cyclo) + 2 S-adenosyl-L-homocysteine zwitterion + 2 hydron in the cytosol. Cyclopropane fatty acid synthase (Phosphatidylethanolamine, n-C16:0), encoded by JHIPOGAN_03645.
- Phosphatidylserine (ditetradec-7-enoyl, n-C14:1) + hydron => Phosphatidylethanolamine (ditetradec-7-enoyl, n-C14:1) + CO2 in the cytosol. Phosphatidylserine decarboxylase (n-C14:1), encoded by JHIPOGAN_01046.
- Phosphatidylserine (didodecanoyl, n-C12:0) + hydron => Phosphatidylethanolamine (didodecanoyl, n-C12:0) + CO2 in the cytosol. Phosphatidylserine decarboxylase (n-C12:0), encoded by JHIPOGAN_01046.
- 1,2-didodecanoyl-sn-glycerol 3-phosphate + CTP(4-) + hydron => CDP-1,2-didodecanoylglycerol + diphosphate(3-) in the cytosol. CDP-diacylglycerol synthetase (n-C12:0), encoded by JHIPOGAN_03335.
- CDP-1,2-didodecanoylglycerol + sn-glycerol 3-phosphate(2-) => Phosphatidylglycerophosphate (didodecanoyl, n-C12:0) + cytidine 5'-monophosphate(2-) + hydron in the cytosol. Phosphatidylglycerol synthase (n-C12:0), encoded by JHIPOGAN_03984.
- Phosphatidylglycerophosphate (didodecanoyl, n-C12:0) + H2O => Phosphatidylglycerol (didodecanoyl, n-C12:0) + phosphate in the cytosol. Phosphatidylglycerol phosphate phosphatase (n-C14:0), encoded by JHIPOGAN_00420 or JHIPOGAN_03162.
- 2-Acyl-sn-glycero-3-phosphoglycerol (n-C12:0) + Phosphatidylglycerol (didodecanoyl, n-C12:0) => Acyl phosphatidylglycerol (n-C12:0) + sn-glycero-3-phosphoglycerol(1-) in the cytosol. Lysophospholipase L2 (acyltransferase, 2-acyl-glycerophosphoglycerol, n-C12:0), encoded by JHIPOGAN_01475.
- 2-Acyl-sn-glycero-3-phosphoethanolamine (n-C12:0) + Phosphatidylglycerol (didodecanoyl, n-C12:0) => Acyl phosphatidylglycerol (n-C12:0) + glycerophosphatidylethanolamine in the cytosol. Lysophospholipase L2 (acyltransferase, 2-acyl-glycerophosphoethanolamine, n-C12:0), encoded by JHIPOGAN_01475.
- glycerophosphatidylethanolamine + H2O => ethanolaminium(1+) + sn-glycerol 3-phosphate(2-) + hydron in the cytosol. Glycerophosphodiester phosphodiesterase (Glycerophosphoethanolamine) (EC 3.1.4.2, 3.1.4.46), encoded by JHIPOGAN_01875.
- Cis-octadec-11-enoyl-[acyl-carrier protein] (n-C18:1) + sn-glycerol 3-phosphate(2-) => 1-octadec-11-enoyl-sn-glycerol 3-phosphate + Acyl carrier protein in the cytosol. Glycerol-3-phosphate acyltransferase (C18:1), encoded by JHIPOGAN_02908 and JHIPOGAN_01242.
- 1-octadec-11-enoyl-sn-glycerol 3-phosphate + Cis-octadec-11-enoyl-[acyl-carrier protein] (n-C18:1) => Acyl carrier protein + 1,2-dioctadec-11-enoyl-sn-glycerol 3-phosphate in the cytosol. 1-octadec-7-enoyl-sn-glycerol 3-phosphate O-acyltransferase (n-C18:1), encoded by JHIPOGAN_02324.
- CDP-1,2-ditetradec-7-enoylglycerol + sn-glycerol 3-phosphate(2-) => Phosphatidylglycerophosphate (ditetradec-7-enoyl, n-C14:1) + cytidine 5'-monophosphate(2-) + hydron in the cytosol. Phosphatidylglycerol synthase (n-C14:1), encoded by JHIPOGAN_03984.
- Phosphatidylglycerophosphate (ditetradec-7-enoyl, n-C14:1) + H2O => Phosphatidylglycerol (ditetradec-7-enoyl, n-C14:1) + phosphate in the cytosol. Phosphatidylglycerol phosphate phosphatase (n-C14:1), encoded by JHIPOGAN_00420 or JHIPOGAN_03162.
- 2-Acyl-sn-glycero-3-phosphoglycerol (n-C14:1) + Phosphatidylglycerol (ditetradec-7-enoyl, n-C14:1) => Acyl phosphatidylglycerol (n-C14:1) + sn-glycero-3-phosphoglycerol(1-) in the cytosol. Lysophospholipase L2 (acyltransferase, 2-acyl-glycerophosphoglycerol, n-C14:1), encoded by JHIPOGAN_01475.
- 2-Acyl-sn-glycero-3-phosphoethanolamine (n-C14:1) + Phosphatidylglycerol (ditetradec-7-enoyl, n-C14:1) => Acyl phosphatidylglycerol (n-C14:1) + glycerophosphatidylethanolamine in the cytosol. Lysophospholipase L2 (acyltransferase, 2-acyl-glycerophosphoethanolamine, n-C14:1), encoded by JHIPOGAN_01475.
- Phosphatidylserine (dioctadec-11-enoyl, n-C18:1) + hydron => Phosphatidylethanolamine (dioctadec-11-enoyl, n-C18:1) + CO2 in the cytosol. Phosphatidylserine decarboxylase (n-C18:1), encoded by JHIPOGAN_01046.
- Phosphatidylethanolamine (dioctadec-11-enoyl, n-C18:1) + 2 (S)-S-adenosyl-L-methionine => Cyclopropane phosphatidylethanolamine (dioctadec-11,12-cyclo-anoyl, n-C18:0 cyclo) + 2 S-adenosyl-L-homocysteine zwitterion + 2 hydron in the cytosol. Cyclopropane fatty acid synthase (Phosphatidylethanolamine, n-C18:0), encoded by JHIPOGAN_03645.
- Myristoyl-ACP (n-C14:0ACP) + hydron + phosphate => Acyl carrier protein + Tetradecanoyl-phosphate (n-C14:0) in the cytosol. Acyl-(acyl carrier protein):phosphate acyltransferase (C14:0), encoded by JHIPOGAN_02908 and JHIPOGAN_02904.
- Tetradecanoyl-phosphate (n-C14:0) + sn-glycerol 3-phosphate(2-) => 1-tetradecanoyl-sn-glycerol 3-phosphate + hydron + phosphate in the cytosol. Acyl-phosphate:glycerol-3-phosphate acyltransferase (C14:0), encoded by JHIPOGAN_02361.
- 1-tetradecanoyl-sn-glycerol 3-phosphate + Myristoyl-ACP (n-C14:0ACP) => Acyl carrier protein + 1,2-dimyrsitoylphosphatidate(2-) in the cytosol. 1-tetradecanoyl-sn-glycerol 3-phosphate O-acyltransferase (n-C14:0), encoded by JHIPOGAN_02324.
- H2O + 1,2-dimyrsitoylphosphatidate(2-) => 1,2 ditetradecanoylglycerol + phosphate in the cytosol. Phosphatidate phosphatase (n-C14:0), encoded by JHIPOGAN_03162.
- 1,2 ditetradecanoylglycerol + ATP(4-) => ADP(3-) + hydron + 1,2-dimyrsitoylphosphatidate(2-) in the cytosol. diacylglycerol kinase (n-C14:0), encoded by JHIPOGAN_01241.
- Cis-tetradec-7-enoyl-[acyl-carrier protein] (n-C14:1) + hydron + phosphate => Acyl carrier protein + Tetradecanoyl-phosphate (n-C14:1) in the cytosol. Acyl-(acyl carrier protein):phosphate acyltransferase (C14:1), encoded by JHIPOGAN_02908 and JHIPOGAN_02904.
- Tetradecanoyl-phosphate (n-C14:1) + sn-glycerol 3-phosphate(2-) => 1-tetradec-7-enoyl-sn-glycerol 3-phosphate + hydron + phosphate in the cytosol. Acyl-phosphate:glycerol-3-phosphate acyltransferase (C14:1), encoded by JHIPOGAN_02361.
- Cis-hexadec-9-enoyl-[acyl-carrier protein] (n-C16:1) + hydron + phosphate => Acyl carrier protein + Hexadecanoyl-phosphate (n-C16:1) in the cytosol. Acyl-(acyl carrier protein):phosphate acyltransferase (C16:1), encoded by JHIPOGAN_02908 and JHIPOGAN_02904.
- Hexadecanoyl-phosphate (n-C16:1) + sn-glycerol 3-phosphate(2-) => 1-hexadec-9-enoyl-sn-glycerol 3-phosphate + hydron + phosphate in the cytosol. Acyl-phosphate:glycerol-3-phosphate acyltransferase (C16:1), encoded by JHIPOGAN_02361.
- 1-hexadec-9-enoyl-sn-glycerol 3-phosphate + Cis-hexadec-9-enoyl-[acyl-carrier protein] (n-C16:1) => Acyl carrier protein + 1,2-dihexadec-9-enoyl-sn-glycerol 3-phosphate in the cytosol. 1-hexadec-7-enoyl-sn-glycerol 3-phosphate O-acyltransferase (n-C16:1), encoded by JHIPOGAN_02324.
- Octadecanoyl-ACP (n-C18:0ACP) + hydron + phosphate => Acyl carrier protein + Octadecanoyl-phosphate (n-C18:0) in the cytosol. Acyl-(acyl carrier protein):phosphate acyltransferase (C18:0), encoded by JHIPOGAN_02908 and JHIPOGAN_02904.
- Octadecanoyl-phosphate (n-C18:0) + sn-glycerol 3-phosphate(2-) => 1-stearoyl-sn-glycero-3-phosphate(2-) + hydron + phosphate in the cytosol. Acyl-phosphate:glycerol-3-phosphate acyltransferase (C18:0), encoded by JHIPOGAN_02361.
- 1-stearoyl-sn-glycero-3-phosphate(2-) + Octadecanoyl-ACP (n-C18:0ACP) => Acyl carrier protein + 1,2-dioctadecanoyl-sn-glycerol 3-phosphate in the cytosol. 1-octadecanoyl-sn-glycerol 3-phosphate O-acyltransferase (n-C18:0), encoded by JHIPOGAN_02324.
- 1,2-dioctadecanoyl-sn-glycerol 3-phosphate + H2O => 1,2-dioctadecanoyl-sn-glycerol + phosphate in the cytosol. Phosphatidate phosphatase (n-C18:0), encoded by JHIPOGAN_03162.
- 1,2-dioctadecanoyl-sn-glycerol + ATP(4-) => 1,2-dioctadecanoyl-sn-glycerol 3-phosphate + ADP(3-) + hydron in the cytosol. Diacylglycerol kinase (n-C18:0), encoded by JHIPOGAN_01241.
- Dodecanoyl-ACP (n-C12:0ACP) + hydron + phosphate => Acyl carrier protein + Dodecanoly-phosphate (n-C12:0) in the cytosol. Acyl-(acyl carrier protein):phosphate acyltransferase (C12:0), encoded by JHIPOGAN_02908 and JHIPOGAN_02904.
- Dodecanoly-phosphate (n-C12:0) + sn-glycerol 3-phosphate(2-) => 1-lauroyl-sn-glycerol 3-phosphate(2-) + hydron + phosphate in the cytosol. Acyl-phosphate:glycerol-3-phosphate acyltransferase (C12:0), encoded by JHIPOGAN_02361.
- 1-lauroyl-sn-glycerol 3-phosphate(2-) + Dodecanoyl-ACP (n-C12:0ACP) => Acyl carrier protein + 1,2-didodecanoyl-sn-glycerol 3-phosphate in the cytosol. 1-tetradecanoyl-sn-glycerol 3-phosphate O-acyltransferase (n-C12:0), encoded by JHIPOGAN_02324.
- 1,2-didodecanoyl-sn-glycerol 3-phosphate + H2O => 1,2-dilauroyl-sn-glycerol + phosphate in the cytosol. Phosphatidate phosphatase (n-C12:0), encoded by JHIPOGAN_03162.
- 1,2-dilauroyl-sn-glycerol + ATP(4-) => 1,2-didodecanoyl-sn-glycerol 3-phosphate + ADP(3-) + hydron in the cytosol. Diacylglycerol kinase (n-C12:0), encoded by JHIPOGAN_01241.
- Palmitoyl-ACP (n-C16:0ACP) + hydron + phosphate => Acyl carrier protein + Hexadecanoyl-phosphate (n-C16:0) in the cytosol. Acyl-(acyl carrier protein):phosphate acyltransferase (C16:0), encoded by JHIPOGAN_02908 and JHIPOGAN_02904.
- Hexadecanoyl-phosphate (n-C16:0) + H2O => 2 hydron + hexadecanoate + phosphate in the cytosol. Acylphosphatase (C16:0), encoded by JHIPOGAN_04998.
- Cis-octadec-11-enoyl-[acyl-carrier protein] (n-C18:1) + hydron + phosphate => Acyl carrier protein + Octadecanoyl-phosphate (n-C18:1) in the cytosol. Acyl-(acyl carrier protein):phosphate acyltransferase (C18:1), encoded by JHIPOGAN_02908 and JHIPOGAN_02904.
- Octadecanoyl-phosphate (n-C18:1) + sn-glycerol 3-phosphate(2-) => 1-octadec-11-enoyl-sn-glycerol 3-phosphate + hydron + phosphate in the cytosol. Acyl-phosphate:glycerol-3-phosphate acyltransferase (C18:1), encoded by JHIPOGAN_02361.
- Octadecanoyl-phosphate (n-C18:1) + H2O => 2 hydron + oleate + phosphate in the cytosol. Acylphosphatase (C18:1), encoded by JHIPOGAN_04998.
- 2-Acyl-sn-glycero-3-phosphoglycerol (n-C18:1) + ATP(4-) + oleate => Phosphatidylglycerol (dioctadec-11-enoyl, n-C18:1) + adenosine 5'-monophosphate(2-) + diphosphate(3-) in the cytosol. 2-acyl-glycerophospho-glycerol acyltransferase (n-C18:1), encoded by JHIPOGAN_02531.
- 2-Acyl-sn-glycero-3-phosphoglycerol (n-C18:1) + Phosphatidylglycerol (dioctadec-11-enoyl, n-C18:1) => Acyl phosphatidylglycerol (n-C18:1) + sn-glycero-3-phosphoglycerol(1-) in the cytosol. Lysophospholipase L2 (acyltransferase, 2-acyl-glycerophosphoglycerol, n-C18:1), encoded by JHIPOGAN_01475.
- 2-Acyl-sn-glycero-3-phosphoethanolamine (n-C18:1) + Phosphatidylglycerol (dioctadec-11-enoyl, n-C18:1) => Acyl phosphatidylglycerol (n-C18:1) + glycerophosphatidylethanolamine in the cytosol. Lysophospholipase L2 (acyltransferase, 2-acyl-glycerophosphoethanolamine, n-C18:1), encoded by JHIPOGAN_01475.
- Phosphatidylglycerol (dioctadec-11-enoyl, n-C18:1) + 2 (S)-S-adenosyl-L-methionine => Cyclopropane phosphatidylglycerol (dioctadec-11,12-cyclo-anoyl, n-C18:0 cyclo) + 2 S-adenosyl-L-homocysteine zwitterion + 2 hydron in the cytosol. Cyclopropane fatty acid synthase (Phosphatidylglycerol, n-C18:0), encoded by JHIPOGAN_03645.
- 2-Acyl-sn-glycero-3-phosphoethanolamine (n-C18:1) + ATP(4-) + oleate => Phosphatidylethanolamine (dioctadec-11-enoyl, n-C18:1) + adenosine 5'-monophosphate(2-) + diphosphate(3-) in the cytosol. 2-acyl-glycerophospho-ethanolamine acyltransferase (n-C18:1), encoded by JHIPOGAN_02531.
- 2-hexadecanoyl-sn-glycero-3-phosphoethanolamine zwitterion + ATP(4-) + hexadecanoate => adenosine 5'-monophosphate(2-) + 1,2-dihexadecanoyl-sn-glycero-3-phosphoethanolamine zwitterion + diphosphate(3-) in the cytosol. 2-acyl-glycerophospho-ethanolamine acyltransferase (n-C16:0) (EC 2.3.1.40), encoded by JHIPOGAN_02531.
- 2-Acyl-sn-glycero-3-phosphoglycerol (n-C16:0) + ATP(4-) + hexadecanoate => Phosphatidylglycerol (dihexadecanoyl, n-C16:0) + adenosine 5'-monophosphate(2-) + diphosphate(3-) in the cytosol. 2-acyl-glycerophospho-glycerol acyltransferase (n-C16:0), encoded by JHIPOGAN_02531.
- 2-Acyl-sn-glycero-3-phosphoglycerol (n-C16:0) + Phosphatidylglycerol (dihexadecanoyl, n-C16:0) => Acyl phosphatidylglycerol (n-C16:0) + sn-glycero-3-phosphoglycerol(1-) in the cytosol. Lysophospholipase L2 (acyltransferase, 2-acyl-glycerophosphoglycerol, n-C16:0), encoded by JHIPOGAN_01475.
- 2-hexadecanoyl-sn-glycero-3-phosphoethanolamine zwitterion + Phosphatidylglycerol (dihexadecanoyl, n-C16:0) => Acyl phosphatidylglycerol (n-C16:0) + glycerophosphatidylethanolamine in the cytosol. Lysophospholipase L2 (acyltransferase, 2-acyl-glycerophosphoethanolamine, n-C16:0), encoded by JHIPOGAN_01475.
- Hexadecanoyl-phosphate (n-C16:0) + sn-glycerol 3-phosphate(2-) => 1-palmitoyl-sn-glycerol 3-phosphate(2-) + hydron + phosphate in the cytosol. Acyl-phosphate:glycerol-3-phosphate acyltransferase (C16:0), encoded by JHIPOGAN_02361.
- 1-palmitoyl-sn-glycerol 3-phosphate(2-) + Palmitoyl-ACP (n-C16:0ACP) => Acyl carrier protein + 1,2-dihexadecanoyl-sn-glycerol-3-phosphate(2-) in the cytosol. 1-hexadecanoyl-sn-glycerol 3-phosphate O-acyltransferase (n-C16:0), encoded by JHIPOGAN_02324.
- H2O + 1,2-dihexadecanoyl-sn-glycerol-3-phosphate(2-) => 1,2-dipalmitoyl-sn-glycerol + phosphate in the cytosol. Phosphatidate phosphatase (n-C16:0) (EC 3.1.3.4), encoded by JHIPOGAN_03162. Rhea 43236.
- 1,2-dipalmitoyl-sn-glycerol + ATP(4-) => ADP(3-) + hydron + 1,2-dihexadecanoyl-sn-glycerol-3-phosphate(2-) in the cytosol. diacylglycerol kinase (n-C16:0) (EC 2.7.1.107), encoded by JHIPOGAN_01241. Rhea 63324.
- Dodecanoly-phosphate (n-C12:0) + H2O => dodecanoate + 2 hydron + phosphate in the cytosol. Acylphosphatase (C12:0), encoded by JHIPOGAN_04998.
- 2-Acyl-sn-glycero-3-phosphoethanolamine (n-C12:0) + ATP(4-) + dodecanoate => Phosphatidylethanolamine (didodecanoyl, n-C12:0) + adenosine 5'-monophosphate(2-) + diphosphate(3-) in the cytosol. 2-acyl-glycerophospho-ethanolamine acyltransferase (n-C12:0), encoded by JHIPOGAN_02531.
- 2-Acyl-sn-glycero-3-phosphoglycerol (n-C12:0) + ATP(4-) + dodecanoate => Phosphatidylglycerol (didodecanoyl, n-C12:0) + adenosine 5'-monophosphate(2-) + diphosphate(3-) in the cytosol. 2-acyl-glycerophospho-glycerol acyltransferase (n-C12:0), encoded by JHIPOGAN_02531.
- Octadecanoyl-phosphate (n-C18:0) + H2O => 2 hydron + octadecanoate + phosphate in the cytosol. Acylphosphatase (C18:0), encoded by JHIPOGAN_04998.
- 2-Acyl-sn-glycero-3-phosphoglycerol (n-C18:0) + ATP(4-) + octadecanoate => Phosphatidylglycerol (dioctadecanoyl, n-C18:0) + adenosine 5'-monophosphate(2-) + diphosphate(3-) in the cytosol. 2-acyl-glycerophospho-glycerol acyltransferase (n-C18:0), encoded by JHIPOGAN_02531.
- 2-octadecanoyl-sn-glycero-3-phosphoethanolamine + Phosphatidylglycerol (dioctadecanoyl, n-C18:0) => Acyl phosphatidylglycerol (n-C18:0) + glycerophosphatidylethanolamine in the cytosol. Lysophospholipase L2 (acyltransferase, 2-acyl-glycerophosphoethanolamine, n-C18:0), encoded by JHIPOGAN_01475.
- 2-octadecanoyl-sn-glycero-3-phosphoethanolamine + ATP(4-) + octadecanoate => adenosine 5'-monophosphate(2-) + 1,2-distearoylphosphatidylethanolamine zwitterion + diphosphate(3-) in the cytosol. 2-acyl-glycerophospho-ethanolamine acyltransferase (n-C18:0) (EC 2.3.1.40), encoded by JHIPOGAN_02531.
- Hexadecanoyl-phosphate (n-C16:1) + H2O => 2 hydron + palmitoleate + phosphate in the cytosol. Acylphosphatase (C16:1), encoded by JHIPOGAN_04998.
- 2-Acyl-sn-glycero-3-phosphoethanolamine (n-C16:1) + ATP(4-) + palmitoleate => Phosphatidylethanolamine (dihexadec-9enoyl, n-C16:1) + adenosine 5'-monophosphate(2-) + diphosphate(3-) in the cytosol. 2-acyl-glycerophospho-ethanolamine acyltransferase (n-C16:1), encoded by JHIPOGAN_02531.
- 2-Acyl-sn-glycero-3-phosphoglycerol (n-C16:1) + ATP(4-) + palmitoleate => Phosphatidylglycerol (dihexadec-9-enoyl, n-C16:1) + adenosine 5'-monophosphate(2-) + diphosphate(3-) in the cytosol. 2-acyl-glycerophospho-glycerol acyltransferase (n-C16:1), encoded by JHIPOGAN_02531.
- 2-Acyl-sn-glycero-3-phosphoglycerol (n-C16:1) + Phosphatidylglycerol (dihexadec-9-enoyl, n-C16:1) => Acyl phosphatidylglycerol (n-C16:1) + sn-glycero-3-phosphoglycerol(1-) in the cytosol. Lysophospholipase L2 (acyltransferase, 2-acyl-glycerophosphoglycerol, n-C16:1), encoded by JHIPOGAN_01475.
- Phosphatidylglycerol (dihexadec-9-enoyl, n-C16:1) + 2 (S)-S-adenosyl-L-methionine => Cyclopropane phosphatidylglycerol (dihexadec-9,10-cyclo-anoyl, n-C16:0 cyclo) + 2 S-adenosyl-L-homocysteine zwitterion + 2 hydron in the cytosol. Cyclopropane fatty acid synthase (Phosphatidylglycerol, n-C16:0), encoded by JHIPOGAN_03645.
- 2-Acyl-sn-glycero-3-phosphoethanolamine (n-C16:1) + Phosphatidylglycerol (dihexadec-9-enoyl, n-C16:1) => Acyl phosphatidylglycerol (n-C16:1) + glycerophosphatidylethanolamine in the cytosol. Lysophospholipase L2 (acyltransferase, 2-acyl-glycerophosphoethanolamine, n-C16:1), encoded by JHIPOGAN_01475.
- Tetradecanoyl-phosphate (n-C14:1) + H2O => 2 hydron + phosphate + myristoleate in the cytosol. Acylphosphatase (C14:1), encoded by JHIPOGAN_04998.
- 2-Acyl-sn-glycero-3-phosphoethanolamine (n-C14:1) + ATP(4-) + myristoleate => Phosphatidylethanolamine (ditetradec-7-enoyl, n-C14:1) + adenosine 5'-monophosphate(2-) + diphosphate(3-) in the cytosol. 2-acyl-glycerophospho-ethanolamine acyltransferase (n-C14:1), encoded by JHIPOGAN_02531.
- 2-Acyl-sn-glycero-3-phosphoglycerol (n-C14:1) + ATP(4-) + myristoleate => Phosphatidylglycerol (ditetradec-7-enoyl, n-C14:1) + adenosine 5'-monophosphate(2-) + diphosphate(3-) in the cytosol. 2-acyl-glycerophospho-glycerol acyltransferase (n-C14:1), encoded by JHIPOGAN_02531.
- Tetradecanoyl-phosphate (n-C14:0) + H2O => 2 hydron + phosphate + tetradecanoate in the cytosol. Acylphosphatase (C14:0), encoded by JHIPOGAN_04998.
- PE(0:0/14:0) + ATP(4-) + tetradecanoate => Phosphatidylethanolamine (ditetradecanoyl, n-C14:0) + adenosine 5'-monophosphate(2-) + diphosphate(3-) in the cytosol. 2-acyl-glycerophospho-ethanolamine acyltransferase (n-C14:0), encoded by JHIPOGAN_02531.
- 2-Acyl-sn-glycero-3-phosphoglycerol (n-C14:0) + ATP(4-) + tetradecanoate => Phosphatidylglycerol (ditetradecanoyl, n-C14:0) + adenosine 5'-monophosphate(2-) + diphosphate(3-) in the cytosol. 2-acyl-glycerophospho-glycerol acyltransferase (n-C14:0), encoded by JHIPOGAN_02531.
- 2-Acyl-sn-glycero-3-phosphoglycerol (n-C14:0) + Phosphatidylglycerol (ditetradecanoyl, n-C14:0) => Acyl phosphatidylglycerol (n-C14:0) + sn-glycero-3-phosphoglycerol(1-) in the cytosol. Lysophospholipase L2 (acyltransferase, 2-acyl-glycerophosphoglycerol, n-C14:0), encoded by JHIPOGAN_01475.
- PE(0:0/14:0) + Phosphatidylglycerol (ditetradecanoyl, n-C14:0) => Acyl phosphatidylglycerol (n-C14:0) + glycerophosphatidylethanolamine in the cytosol. Lysophospholipase L2 (acyltransferase, 2-acyl-glycerophosphoethanolamine, n-C14:0), encoded by JHIPOGAN_01475.
- Myristoyl-ACP (n-C14:0ACP) + sn-glycerol 3-phosphate(2-) => 1-tetradecanoyl-sn-glycerol 3-phosphate + Acyl carrier protein in the cytosol. Glycerol-3-phosphate acyltransferase (C14:0), encoded by JHIPOGAN_02908 and JHIPOGAN_01242.
- Palmitoyl-ACP (n-C16:0ACP) + sn-glycerol 3-phosphate(2-) => 1-palmitoyl-sn-glycerol 3-phosphate(2-) + Acyl carrier protein in the cytosol. Glycerol-3-phosphate acyltransferase (C16:0), encoded by JHIPOGAN_02908 and JHIPOGAN_01242.
- Cis-hexadec-9-enoyl-[acyl-carrier protein] (n-C16:1) + sn-glycerol 3-phosphate(2-) => 1-hexadec-9-enoyl-sn-glycerol 3-phosphate + Acyl carrier protein in the cytosol. Glycerol-3-phosphate acyltransferase (C16:1), encoded by JHIPOGAN_02908 and JHIPOGAN_01242.
- CDP-dipalmitoyl-sn-glycerol(2-) + sn-glycerol 3-phosphate(2-) => Phosphatidylglycerophosphate (dihexadecanoyl, n-C16:0) + cytidine 5'-monophosphate(2-) + hydron in the cytosol. Phosphatidylglycerol synthase (n-C16:0), encoded by JHIPOGAN_03984.
- Phosphatidylglycerophosphate (dihexadecanoyl, n-C16:0) + H2O => Phosphatidylglycerol (dihexadecanoyl, n-C16:0) + phosphate in the cytosol. Phosphatidylglycerol phosphate phosphatase (n-C16:0), encoded by JHIPOGAN_00420 or JHIPOGAN_03162.
- CDP-1,2-dihexadec-9-enoylglycerol + sn-glycerol 3-phosphate(2-) => Phosphatidylglycerophosphate (dihexadec-9-enoyl, n-C16:1) + cytidine 5'-monophosphate(2-) + hydron in the cytosol. Phosphatidylglycerol synthase (n-C16:1), encoded by JHIPOGAN_03984.
- Phosphatidylglycerophosphate (dihexadec-9-enoyl, n-C16:1) + H2O => Phosphatidylglycerol (dihexadec-9-enoyl, n-C16:1) + phosphate in the cytosol. Phosphatidylglycerol phosphate phosphatase (n-C16:1), encoded by JHIPOGAN_00420 or JHIPOGAN_03162.
- CDP-1,2-ditetradecanoylglycerol + sn-glycerol 3-phosphate(2-) => Phosphatidylglycerophosphate (ditetradecanoyl, n-C14:0) + cytidine 5'-monophosphate(2-) + hydron in the cytosol. Phosphatidylglycerol synthase (n-C14:0), encoded by JHIPOGAN_03984.
- Phosphatidylglycerophosphate (ditetradecanoyl, n-C14:0) + H2O => Phosphatidylglycerol (ditetradecanoyl, n-C14:0) + phosphate in the cytosol. Phosphatidylglycerol phosphate phosphatase (n-C14:0), encoded by JHIPOGAN_00420 or JHIPOGAN_03162.
- CDP-1,2-dioctadec-11-enoylglycerol + sn-glycerol 3-phosphate(2-) => Phosphatidylglycerophosphate (dioctadec-11-enoyl, n-C18:1) + cytidine 5'-monophosphate(2-) + hydron in the cytosol. Phosphatidylglycerol synthase (n-C18:1), encoded by JHIPOGAN_03984.
- Phosphatidylglycerophosphate (dioctadec-11-enoyl, n-C18:1) + H2O => Phosphatidylglycerol (dioctadec-11-enoyl, n-C18:1) + phosphate in the cytosol. Phosphatidylglycerol phosphate phosphatase (n-C18:1), encoded by JHIPOGAN_03162 or JHIPOGAN_00420.
- Octadecanoyl-ACP (n-C18:0ACP) + sn-glycerol 3-phosphate(2-) => 1-stearoyl-sn-glycero-3-phosphate(2-) + Acyl carrier protein in the cytosol. Glycerol-3-phosphate acyltransferase (C18:0), encoded by JHIPOGAN_02908 and JHIPOGAN_01242.
- Dodecanoyl-ACP (n-C12:0ACP) + sn-glycerol 3-phosphate(2-) => 1-lauroyl-sn-glycerol 3-phosphate(2-) + Acyl carrier protein in the cytosol. Glycerol-3-phosphate acyltransferase (C12:0), encoded by JHIPOGAN_02908 and JHIPOGAN_01242.
- CDP-1,2-didodecanoylglycerol + H2O => 1,2-didodecanoyl-sn-glycerol 3-phosphate + cytidine 5'-monophosphate(2-) + 2 hydron in the cytosol. CDP-Diacylglycerol pyrophostatase (n-C12:0), encoded by JHIPOGAN_01377.
- CDP-1,2-didodecanoylglycerol + L-serine => Phosphatidylserine (didodecanoyl, n-C12:0) + cytidine 5'-monophosphate(2-) + hydron in the cytosol. Phosphatidylserine syntase (n-C12:0), encoded by JHIPOGAN_04813.